Purine metabolism in an organism or community that the file does not name
Subsystem of SR_BR (itsamit/BovineGut), a genome-scale metabolic model of an organism or community that the file does not name. It holds 97 reactions and 65 genes.
The model file names no subsystems; reactions are grouped by the subsystem or pathway that their identifiers have in BiGG, VMH, KEGG or MetaCyc, so a group may be only a fragment of its pathway.

1. ATP phosphohydrolase (protein-secreting), EC 3.6.1.15, 3.6.1.3, 3.6.1.5
   ATP + H2O → ADP + Phosphate + H+  (c0sr)
   Genes: fig|6666666.1104745.peg.2037

2. guanosine 3 5 bisdiphosphate 3 diphosphohydrolase, EC 3.1.7.2
   Guanosine 3',5'-bis(diphosphate) + H2O → PPi + GDP  (c0sr)
   Genes: fig|6666666.1104745.peg.2283

3. ATP:AMP phosphotransferase, EC 2.7.4.3
   ATP + AMP + H+ ⇌ 2 ADP  (c0sr)
   Genes: fig|6666666.1104745.peg.1660

4. 2'-Deoxyguanosine 5'-monophosphate phosphohydrolase, EC 3.1.3.5
   dGMP + H2O → Deoxyguanosine + Phosphate  (c0sr)
   Genes: fig|6666666.1104745.peg.1240

5. Deoxyguanosine:orthophosphate ribosyltransferase, EC 2.4.2.1, 2.4.2.4
   Phosphate + Deoxyguanosine ⇌ Guanine + deoxyribose-1-phosphate  (c0sr)
   Genes: fig|6666666.1104745.peg.1167

6. guanosine phosphate alpha D ribosyltransferase, EC 2.4.2.1, 2.4.2.15
   Phosphate + Guanosine ⇌ Guanine + Ribose 1-phosphate  (c0sr)
   Genes: fig|6666666.1104745.peg.1167

7. GMP diphosphate 5 phospho alpha D ribosyltransferase, EC 2.4.2.22, 2.4.2.7, 2.4.2.8
   PRPP + Guanine → PPi + H+ + GMP  (c0sr)
   Genes: fig|6666666.1104745.peg.1193

8. Guanosine 5'-monophosphate phosphohydrolase, EC 3.1.3.5
   GMP + H2O → Phosphate + Guanosine  (c0sr)
   Genes: fig|6666666.1104745.peg.1240

9. ATP GMP phosphotransferase, EC 2.7.4.8
   ATP + H+ + GMP ⇌ ADP + GDP  (c0sr)
   Genes: fig|6666666.1104745.peg.632 or fig|6666666.1104745.peg.632

10. inosine phosphate alpha D ribosyltransferase, EC 2.4.2.1, 2.4.2.15
   Inosine + Phosphate ⇌ Ribose 1-phosphate + HYXN  (c0sr)
   Genes: fig|6666666.1104745.peg.1167

11. IMP diphosphate phospho D ribosyltransferase, EC 2.4.2.8
   PRPP + HYXN → IMP + PPi + H+  (c0sr)
   Genes: fig|6666666.1104745.peg.1193

12. IMP:L-aspartate ligase (GDP-forming), EC 6.3.4.4
   GTP + L-Aspartate + IMP → Phosphate + GDP + 2 H+ + Adenylosuccinate  (c0sr)
   Genes: fig|6666666.1104745.peg.1767

13. N6 1 2 dicarboxyethylAMP AMP lyase fumarate forming, EC 4.3.2.2
   Adenylosuccinate ⇌ AMP + Fumarate  (c0sr)
   Genes: fig|6666666.1104745.peg.1768 or fig|6666666.1104745.peg.1768

14. 1 5 Phosphoribosyl 5 amino 4 N succinocarboxamide imidazole AMP lyase, EC 4.3.2.2
   SAICAR ⇌ H+ + Fumarate + AICAR  (c0sr)
   Genes: fig|6666666.1104745.peg.1768 or fig|6666666.1104745.peg.1768

15. 10 Formyltetrahydrofolate 5 phosphoribosyl 5 amino 4 imidazolecarboxamide formyltransferase, EC 2.1.2.3
   10-Formyltetrahydrofolate + AICAR ⇌ Tetrahydrofolate + FAICAR  (c0sr)
   Genes: (fig|6666666.1104745.peg.1618 or fig|6666666.1104745.peg.1963) and (fig|6666666.1104745.peg.1618)

16. 10 Formyltetrahydrofolate 5 phosphoribosylglycinamide formyltransferase, EC 2.1.2.2
   10-Formyltetrahydrofolate + GAR ⇌ H+ + Tetrahydrofolate + N-Formyl-GAR  (c0sr)
   Genes: fig|6666666.1104745.peg.1619 or fig|6666666.1104745.peg.1619

17. 5 Phosphoribosylformylglycinamide L glutamine amido ligase ADP forming, EC 6.3.5.3
   H2O + ATP + L-Glutamine + N-Formyl-GAR → ADP + Phosphate + L-Glutamate + H+ + 5'-Phosphoribosylformylglycinamidine  (c0sr)
   Genes: (fig|6666666.1104745.peg.883) and (fig|6666666.1104745.peg.883) and unknown gene

18. 2 Formamido N1 5 phosphoribosylacetamidine cyclo ligase ADP forming, EC 6.3.3.1
   5'-Phosphoribosylformylglycinamidine + ATP ⇌ AIR + ADP + Phosphate + H+  (c0sr)
   Genes: fig|6666666.1104745.peg.1620 or fig|6666666.1104745.peg.1620

19. 1-(5-Phospho-D-ribosyl)-5-amino-4-imidazolecarboxylate carboxy-lyase, EC 4.1.1.21
   H+ + 5'-Phosphoribosyl-4-carboxy-5-aminoimidazole ⇌ CO2 + AIR  (c0sr)

20. IMP 1,2-hydrolase (decyclizing), EC 2.1.2.3, 3.5.4.10
   H2O + IMP ⇌ FAICAR  (c0sr)
   Genes: (fig|6666666.1104745.peg.1618 or fig|6666666.1104745.peg.1963) and (fig|6666666.1104745.peg.1618)

21. Inosine 5'-monophosphate phosphohydrolase, EC 3.1.3.5, 3.1.3.99
   H2O + IMP → Phosphate + Inosine  (c0sr)
   Genes: fig|6666666.1104745.peg.1240

22. IMP:NAD+ oxidoreductase, EC 1.1.1.205
   H2O + NAD + IMP ⇌ NADH + H+ + XMP  (c0sr)
   Genes: fig|6666666.1104745.peg.976

23. Xanthosine 5'-phosphate phosphohydrolase, EC 3.1.3.5
   H2O + XMP → Phosphate + Xanthosine  (c0sr)
   Genes: fig|6666666.1104745.peg.1240

24. Xanthosine:orthophosphate ribosyltransferase, EC 2.4.2.-, 2.4.2.1
   Phosphate + Xanthosine ⇌ XAN + Ribose 1-phosphate  (c0sr)
   Genes: fig|6666666.1104745.peg.1167

25. XMP:pyrophosphate phosphoribosyltransferase, EC 2.4.2.22, 2.4.2.8
   PRPP + XAN → XMP + PPi + H+  (c0sr)
   Genes: fig|6666666.1104745.peg.1193 or fig|6666666.1104745.peg.2648

26. Adenosine phosphate alpha D ribosyltransferase, EC 2.4.2.1
   Phosphate + Adenosine ⇌ Adenine + Ribose 1-phosphate  (c0sr)
   Genes: fig|6666666.1104745.peg.1167

27. Adenosine ribohydrolase, EC 3.2.2.1, 3.2.2.7, 3.2.2.8
   Adenosine + H2O ⇌ D-Ribose + Adenine  (c0sr)
   Genes: fig|6666666.1104745.peg.2536

28. AMP diphosphate phospho D ribosyltransferase, EC 2.4.2.7, 2.4.2.8
   PRPP + Adenine → PPi + AMP + H+  (c0sr)
   Genes: fig|6666666.1104745.peg.2538

29. Deoxyadenosine:orthophosphate ribosyltransferase, EC 2.4.2.1
   Deoxyadenosine + Phosphate ⇌ Adenine + deoxyribose-1-phosphate  (c0sr)
   Genes: fig|6666666.1104745.peg.1167

30. Deoxyinosine:orthophosphate ribosyltransferase, EC 2.4.2.1, 2.4.2.4
   Deoxyinosine + Phosphate ⇌ HYXN + deoxyribose-1-phosphate  (c0sr)
   Genes: fig|6666666.1104745.peg.1167

31. urate 3 ribonucleoside phosphate D ribosyltransferase, EC 2.4.2.16
   Urate-3-ribonucleoside + Phosphate ⇌ Urate + Ribose 1-phosphate  (c0sr)
   Genes: fig|6666666.1104745.peg.2584

32. 2 Deoxyguanosine 5 triphosphate oxydized thioredoxin 2 oxidoreductase, EC 1.17.4.2
   GTP + trdrd → dGTP + H2O + trdox  (c0sr)
   Genes: fig|6666666.1104745.peg.2367 or fig|6666666.1104745.peg.2579

33. ATP dGDP phosphotransferase, EC 2.7.4.6
   ATP + dGDP ⇌ ADP + dGTP  (c0sr)
   Genes: fig|6666666.1104745.peg.2460

34. 5 phosphoribosylamine diphosphate phospho alpha D ribosyltransferase glutamate amidating, EC 2.4.2.14
   H2O + L-Glutamine + PRPP → 5-Phosphoribosylamine + PPi + L-Glutamate + H+  (c0sr)
   Genes: fig|6666666.1104745.peg.1621 or fig|6666666.1104745.peg.1242

35. 5-Phospho-D-ribosylamine:glycine ligase (ADP-forming), EC 6.3.4.13
   ATP + Glycine + 5-Phosphoribosylamine → ADP + Phosphate + H+ + GAR  (c0sr)
   Genes: fig|6666666.1104745.peg.1617

36. ATP GDP phosphotransferase, EC 2.7.4.6
   ATP + GDP ⇌ ADP + GTP  (c0sr)
   Genes: fig|6666666.1104745.peg.2460

37. Adenosine 5'-monophosphate phosphohydrolase, EC 3.1.3.5
   H2O + AMP → Phosphate + Adenosine  (c0sr)
   Genes: fig|6666666.1104745.peg.1240

38. ATP:adenosine 5'-phosphotransferase, EC 2.7.1.20, 2.7.1.74
   ATP + Adenosine ⇌ ADP + AMP + H+  (c0sr)
   Genes: fig|6666666.1104745.peg.914

39. ATP:(d)GMP phosphotransferase, EC 2.7.4.12, 2.7.4.8
   ATP + H+ + dGMP ⇌ dGDP + ADP  (c0sr)
   Genes: fig|6666666.1104745.peg.632 or fig|6666666.1104745.peg.632

40. 1 5 Phosphoribosyl 5 amino 4 carboxyimidazole L aspartate ligase ADP forming, EC 6.3.2.6
   5'-Phosphoribosyl-4-carboxy-5-aminoimidazole + ATP + L-Aspartate → SAICAR + ADP + Phosphate + H+  (c0sr)
   Genes: fig|6666666.1104745.peg.1623 or fig|6666666.1104745.peg.1620

41. ATP IDP phosphotransferase, EC 2.7.4.6
   ATP + IDP ⇌ ADP + ITP  (c0sr)
   Genes: fig|6666666.1104745.peg.2460

42. ADPribose ribophosphohydrolase, EC 3.6.1.-, 3.6.1.13, 3.6.1.21
   ADPribose + H2O → AMP + 2 H+ + ribose-5-phosphate  (c0sr)
   Genes: fig|6666666.1104745.peg.423

43. Ureidoglycine aminohydrolase, EC 3.5.3.-, 3.5.3.26
   Ureidoglycine + H2O ⇌ Ureidoglycolate + NH3  (c0sr)
   Genes: fig|6666666.1104745.peg.690

44. ATP:sulfate adenylyltransferase, EC 2.7.7.4
   ATP + Sulfate ⇌ PPi + APS  (c0sr)
   Genes: fig|6666666.1104745.peg.1298 or fig|6666666.1104745.peg.1297 or fig|6666666.1104745.peg.174

45. ATP:adenylylsulfate 3'-phosphotransferase, EC 2.7.1.25
   ATP + APS ⇌ 3-phosphoadenylylsulfate + ADP + H+  (c0sr)
   Genes: fig|6666666.1104745.peg.1297

46. ATP GTP 3 diphosphotransferase, EC 2.7.6.5
   ATP + GTP ⇌ Guanosine 5'-triphosphate,3'-diphosphate + AMP + 2 H+  (c0sr)
   Genes: fig|6666666.1104745.peg.2283

47. Urea amidohydrolase, EC 3.5.1.5
   H2O + 2 H+ + Urea → CO2 + 2 NH3  (c0sr)
   Genes: fig|6666666.1104745.peg.689

48. ATP dAMP phosphotransferase, EC 2.7.4.11, 2.7.4.3
   dAMP + ATP + H+ ⇌ ADP + dADP  (c0sr)
   Genes: fig|6666666.1104745.peg.1660

49. ATP dADP phosphotransferase, EC 2.7.4.6
   ATP + dADP ⇌ ADP + dATP  (c0sr)
   Genes: fig|6666666.1104745.peg.2460

50. 2'-Deoxyadenosine 5'-monophosphate phosphohydrolase, EC 3.1.3.5
   H2O + dAMP → Phosphate + Deoxyadenosine  (c0sr)
   Genes: fig|6666666.1104745.peg.1240

51. 5-Hydroxyisourate amidohydrolase, EC 3.5.2.17
   H2O + 5-Hydroxyisourate → H+ + 5-Hydroxy-2-oxo-4-ureido-2,5-dihydro-1H-imidazole-5-carboxylate  (c0sr)
   Genes: fig|6666666.1104745.peg.2841

52. rxn04457
   5-Hydroxy-2-oxo-4-ureido-2,5-dihydro-1H-imidazole-5-carboxylate → (R)-Allantoin + CO2  (c0sr)
   Genes: unknown gene

53. 2 Deoxyadenosine 5 triphosphate oxydized thioredoxin 2 oxidoreductase, EC 1.17.4.2
   ATP + trdrd → H2O + dATP + trdox  (c0sr)
   Genes: fig|6666666.1104745.peg.2367 or fig|6666666.1104745.peg.2579

54. rxn03323, EC 3.5.3.-
   5-Ureido-4-imidazole carboxylate + H2O + 2 H+ ⇌ 5-Amino-4-imidazole carboxylate + CO2 + NH3  (c0sr)
   Genes: fig|6666666.1104745.peg.690

55. ATP phosphohydrolase (protein-secreting), EC 3.6.1.15, 3.6.1.3, 3.6.1.5
   ATP + H2O → ADP + Phosphate + H+  (c0br)
   Genes: fig|6666666.1104739.peg.462

56. ATP:AMP phosphotransferase, EC 2.7.4.3
   ATP + AMP + H+ ⇌ 2 ADP  (c0br)
   Genes: fig|6666666.1104739.peg.930

57. 2 Deoxyguanosine 5 triphosphate oxydized thioredoxin 2 oxidoreductase, EC 1.17.4.2
   GTP + trdrd → dGTP + H2O + trdox  (c0br)
   Genes: fig|6666666.1104739.peg.1235

58. Adenosine ribohydrolase, EC 3.2.2.1, 3.2.2.7, 3.2.2.8
   Adenosine + H2O ⇌ D-Ribose + Adenine  (c0br)
   Genes: fig|6666666.1104739.peg.650 or fig|6666666.1104739.peg.1461

59. Xanthosine ribohydrolase, EC 3.2.2.1, 3.2.2.8
   H2O + Xanthosine ⇌ XAN + D-Ribose  (c0br)
   Genes: fig|6666666.1104739.peg.650 or fig|6666666.1104739.peg.1461

60. Inosine ribohydrolase, EC 3.2.2.1, 3.2.2.2, 3.2.2.8
   Inosine + H2O ⇌ D-Ribose + HYXN  (c0br)
   Genes: fig|6666666.1104739.peg.650 or fig|6666666.1104739.peg.1461

61. Guanosine ribohydrolase, EC 3.2.2.1, 3.2.2.8
   H2O + Guanosine ⇌ D-Ribose + Guanine  (c0br)
   Genes: fig|6666666.1104739.peg.650 or fig|6666666.1104739.peg.1461

62. GMP diphosphate 5 phospho alpha D ribosyltransferase, EC 2.4.2.22, 2.4.2.7, 2.4.2.8
   Guanine + PRPP → PPi + H+ + GMP  (c0br)
   Genes: fig|6666666.1104739.peg.867

63. ATP GMP phosphotransferase, EC 2.7.4.8
   ATP + H+ + GMP ⇌ ADP + GDP  (c0br)
   Genes: fig|6666666.1104739.peg.797 or fig|6666666.1104739.peg.797

64. Xanthosine-5'-phosphate:ammonia ligase (AMP-forming), EC 6.3.4.1, 6.3.5.2
   PPi + AMP + GMP + 3 H+ ⇌ ATP + XMP + NH3  (c0br)
   Genes: unknown gene

65. IMP:NAD+ oxidoreductase, EC 1.1.1.205
   H2O + NAD + IMP ⇌ NADH + H+ + XMP  (c0br)
   Genes: fig|6666666.1104739.peg.675

66. Guanine aminohydrolase, EC 3.5.4.3
   H2O + H+ + Guanine → NH3 + XAN  (c0br)
   Genes: fig|6666666.1104739.peg.1575 or fig|6666666.1104739.peg.1576

67. XMP:pyrophosphate phosphoribosyltransferase, EC 2.4.2.22, 2.4.2.8
   PRPP + XAN → XMP + PPi + H+  (c0br)
   Genes: fig|6666666.1104739.peg.867 or fig|6666666.1104739.peg.162

68. IMP diphosphate phospho D ribosyltransferase, EC 2.4.2.8
   PRPP + HYXN → IMP + PPi + H+  (c0br)
   Genes: fig|6666666.1104739.peg.867

69. IMP:L-aspartate ligase (GDP-forming), EC 6.3.4.4
   L-Aspartate + IMP → Phosphate + GDP + 2 H+ + Adenylosuccinate  (c0br)
   Genes: fig|6666666.1104739.peg.1804

70. N6 1 2 dicarboxyethylAMP AMP lyase fumarate forming, EC 4.3.2.2
   Adenylosuccinate ⇌ Fumarate + AMP  (c0br)
   Genes: fig|6666666.1104739.peg.818 or fig|6666666.1104739.peg.818

71. 1 5 Phosphoribosyl 5 amino 4 N succinocarboxamide imidazole AMP lyase, EC 4.3.2.2
   SAICAR ⇌ H+ + Fumarate + AICAR  (c0br)
   Genes: fig|6666666.1104739.peg.818 or fig|6666666.1104739.peg.818

72. 10 Formyltetrahydrofolate 5 phosphoribosyl 5 amino 4 imidazolecarboxamide formyltransferase, EC 2.1.2.3
   10-Formyltetrahydrofolate + AICAR ⇌ Tetrahydrofolate + FAICAR  (c0br)
   Genes: (fig|6666666.1104739.peg.292) and (fig|6666666.1104739.peg.292)

73. IMP 1,2-hydrolase (decyclizing), EC 2.1.2.3, 3.5.4.10
   H2O + IMP ⇌ FAICAR  (c0br)
   Genes: (fig|6666666.1104739.peg.292) and (fig|6666666.1104739.peg.292)

74. Inosine 5'-monophosphate phosphohydrolase, EC 3.1.3.5, 3.1.3.99
   H2O + IMP ⇌ Phosphate + Inosine  (c0br)

75. AMP diphosphate phospho D ribosyltransferase, EC 2.4.2.7, 2.4.2.8
   PRPP + Adenine → PPi + AMP + H+  (c0br)
   Genes: fig|6666666.1104739.peg.288

76. 5 phosphoribosylamine diphosphate phospho alpha D ribosyltransferase glutamate amidating, EC 2.4.2.14
   H2O + L-Glutamine + PRPP → 5-Phosphoribosylamine + PPi + L-Glutamate + H+  (c0br)
   Genes: fig|6666666.1104739.peg.768 or fig|6666666.1104739.peg.488

77. 5-Phospho-D-ribosylamine:glycine ligase (ADP-forming), EC 6.3.4.13
   ATP + Glycine + 5-Phosphoribosylamine → GAR + ADP + Phosphate + H+  (c0br)
   Genes: fig|6666666.1104739.peg.766 or fig|6666666.1104739.peg.595

78. ATP:(d)GMP phosphotransferase, EC 2.7.4.12, 2.7.4.8
   dGMP + ATP + H+ ⇌ dGDP + ADP  (c0br)
   Genes: fig|6666666.1104739.peg.797 or fig|6666666.1104739.peg.797

79. ADPribose ribophosphohydrolase, EC 3.6.1.-, 3.6.1.13, 3.6.1.21
   ADPribose + H2O → AMP + 2 H+ + ribose-5-phosphate  (c0br)
   Genes: fig|6666666.1104739.peg.1842 or fig|6666666.1104739.peg.150

80. ATP GTP 3 diphosphotransferase, EC 2.7.6.5
   ATP + GTP ⇌ Guanosine 5'-triphosphate,3'-diphosphate + AMP + 2 H+  (c0br)
   Genes: fig|6666666.1104739.peg.470 or fig|6666666.1104739.peg.506

81. Guanosine 3'-diphosphate 5'-triphosphate 5'-phosphohydrolase, EC 3.6.1.11, 3.6.1.40
   H2O + Guanosine 5'-triphosphate,3'-diphosphate → Phosphate + H+ + Guanosine 3',5'-bis(diphosphate)  (c0br)

82. guanosine 3 5 bisdiphosphate 3 diphosphohydrolase, EC 3.1.7.2
   Guanosine 3',5'-bis(diphosphate) + H2O → GDP + PPi  (c0br)
   Genes: fig|6666666.1104739.peg.470

83. ATP diphosphate lyase cyclizing 3 5 cyclic AMP forming, EC 4.6.1.1
   ATP → cAMP + PPi + H+  (c0br)
   Genes: fig|6666666.1104739.peg.1006 or fig|6666666.1104739.peg.1005 or fig|6666666.1104739.peg.1007 or fig|6666666.1104739.peg.1006 or fig|6666666.1104739.peg.1007 or fig|6666666.1104739.peg.1005

84. ATP dAMP phosphotransferase, EC 2.7.4.11, 2.7.4.3
   dAMP + ATP + H+ ⇌ ADP + dADP  (c0br)
   Genes: fig|6666666.1104739.peg.930

85. 5 Phosphoribosylformylglycinamide L glutamine amido ligase ADP forming, EC 6.3.5.3
   N-Formyl-GAR + H2O + ATP + L-Glutamine → ADP + Phosphate + L-Glutamate + H+ + 5'-Phosphoribosylformylglycinamidine  (c0br)
   Genes: unknown gene and (fig|6666666.1104739.peg.780) and (fig|6666666.1104739.peg.780)

86. 2 Formamido N1 5 phosphoribosylacetamidine cyclo ligase ADP forming, EC 6.3.3.1
   5'-Phosphoribosylformylglycinamidine + ATP ⇌ AIR + ADP + Phosphate + H+  (c0br)
   Genes: fig|6666666.1104739.peg.767 or fig|6666666.1104739.peg.767

87. 5-amino-1-(5-phospho-D-ribosyl)imidazole:carbon-dioxide ligase (ADP-forming), EC 6.3.4.18
   ATP + H2CO3 + AIR → ADP + Phosphate + 2 H+ + 5-phosphoribosyl-5-carboxyaminoimidazole  (c0br)

88. 5-carboxyamino-1-(5-phospho-D-ribosyl)imidazole carboxymutase, EC 5.4.99.18
   5-phosphoribosyl-5-carboxyaminoimidazole + H+ ⇌ 5'-Phosphoribosyl-4-carboxy-5-aminoimidazole  (c0br)

89. 1 5 Phosphoribosyl 5 amino 4 carboxyimidazole L aspartate ligase ADP forming, EC 6.3.2.6
   5'-Phosphoribosyl-4-carboxy-5-aminoimidazole + ATP + L-Aspartate → SAICAR + ADP + Phosphate + H+  (c0br)
   Genes: fig|6666666.1104739.peg.781 or fig|6666666.1104739.peg.767

90. ATP:adenosine 5'-phosphotransferase, EC 2.7.1.20, 2.7.1.74
   ATP + Adenosine ⇌ ADP + AMP + H+  (c0br)
   Genes: fig|6666666.1104739.peg.143

91. 5-Hydroxyisourate amidohydrolase, EC 3.5.2.17
   H2O + 5-Hydroxyisourate → H+ + 5-Hydroxy-2-oxo-4-ureido-2,5-dihydro-1H-imidazole-5-carboxylate  (c0br)
   Genes: fig|6666666.1104739.peg.243

92. rxn04457
   5-Hydroxy-2-oxo-4-ureido-2,5-dihydro-1H-imidazole-5-carboxylate → (R)-Allantoin + CO2  (c0br)
   Genes: unknown gene

93. Deoxyadenosine aminohydrolase, EC 3.5.4.4
   Deoxyadenosine + H2O + H+ → Deoxyinosine + NH3  (c0br)
   Genes: fig|6666666.1104739.peg.1576

94. Adenosine aminohydrolase, EC 3.5.4.4
   H2O + H+ + Adenosine → NH3 + Inosine  (c0br)
   Genes: fig|6666666.1104739.peg.1576

95. 2 Deoxyadenosine 5 triphosphate oxydized thioredoxin 2 oxidoreductase, EC 1.17.4.2
   ATP + trdrd → H2O + dATP + trdox  (c0br)
   Genes: fig|6666666.1104739.peg.1235

96. ATP GDP phosphotransferase, EC 2.7.4.6
   ATP + GDP ⇌ GTP + ADP  (c0br)
   Genes: unknown gene

97. ATP:carbamate phosphotransferase, EC 2.7.2.2
   ATP + CO2 + NH3 ⇌ ADP + 2 H+ + Carbamoylphosphate  (c0br)

Genes: fig|6666666.1104745.peg.1193, fig|6666666.1104745.peg.2037, fig|6666666.1104745.peg.1167, fig|6666666.1104745.peg.1768, fig|6666666.1104745.peg.1297, fig|6666666.1104745.peg.2283, fig|6666666.1104745.peg.1660, fig|6666666.1104745.peg.1240, fig|6666666.1104745.peg.2367, fig|6666666.1104745.peg.2579, fig|6666666.1104745.peg.2536, fig|6666666.1104745.peg.2538, fig|6666666.1104745.peg.1621, fig|6666666.1104745.peg.1242, fig|6666666.1104745.peg.2460, fig|6666666.1104745.peg.1767, fig|6666666.1104745.peg.632, fig|6666666.1104745.peg.1623, fig|6666666.1104745.peg.1620, fig|6666666.1104745.peg.2648, fig|6666666.1104745.peg.1618, fig|6666666.1104745.peg.1963, fig|6666666.1104745.peg.423, fig|6666666.1104745.peg.690, fig|6666666.1104745.peg.1617, fig|6666666.1104745.peg.2584, fig|6666666.1104745.peg.1298, fig|6666666.1104745.peg.174, fig|6666666.1104745.peg.689, fig|6666666.1104745.peg.976, fig|6666666.1104745.peg.883, fig|6666666.1104745.peg.914, fig|6666666.1104745.peg.2841, fig|6666666.1104745.peg.1619, fig|6666666.1104739.peg.867, fig|6666666.1104739.peg.462, fig|6666666.1104739.peg.818, fig|6666666.1104739.peg.470, fig|6666666.1104739.peg.930, fig|6666666.1104739.peg.1235, fig|6666666.1104739.peg.650, fig|6666666.1104739.peg.1461, fig|6666666.1104739.peg.288, fig|6666666.1104739.peg.768, fig|6666666.1104739.peg.488, fig|6666666.1104739.peg.1804, fig|6666666.1104739.peg.797, fig|6666666.1104739.peg.781, fig|6666666.1104739.peg.767, fig|6666666.1104739.peg.162, fig|6666666.1104739.peg.292, fig|6666666.1104739.peg.1842, fig|6666666.1104739.peg.150, fig|6666666.1104739.peg.766, fig|6666666.1104739.peg.595, fig|6666666.1104739.peg.506, fig|6666666.1104739.peg.1006, fig|6666666.1104739.peg.1005, fig|6666666.1104739.peg.1007, fig|6666666.1104739.peg.675, fig|6666666.1104739.peg.780, fig|6666666.1104739.peg.143, fig|6666666.1104739.peg.243, fig|6666666.1104739.peg.1575, fig|6666666.1104739.peg.1576